Lysine metabolism in Clostridium butyricum 5521
Subsystem of AGORA2 Clostridium butyricum 5521, a genome-scale metabolic model of Clostridium butyricum 5521, version 2.01. It holds 13 reactions and 21 genes.

1. Lysine biosynthesis AAA pathway 2/AcetylCoA to Lysine (ACCOALYS2)
   N2-Acetyl-L-aminoadipyl-delta-phosphate + NADPH → N2-Acetyl-L-aminoadipate semialdehyde + NADP+ + phosphate  (cytosol)
   Genes: CBY_RS00210 or WP_003406245.1

2. Acetyl-L,L-diaminopimelate aminotransferase (ACEDIPIT), EC 2.6.1.-
   2-Oxoglutarate + N6-Acetyl-LL-2,6-diaminoheptanedioate ⇌ N Acetyl L 2 amino 6 oxopimelate + L-glutamate  (cytosol)
   Genes: CBY_RS10380

3. N6-(L-1,3-Dicarboxypropyl)-L-lysine:NAD+ oxidoreductase (SACCRPOR)
   H2O + NAD+ + L-saccharopinate(1-) ⇌ L-allysine + L-glutamate + H+ + NADH  (cytosol)
   Genes: WP_003411989.1 or WP_003408354.1

4. N2-(D-1-carboxylethyl)-L-lysine:NADP+ oxidoreductase (L-lysine-forming) (CELYSOR)
   H2O + Lysopine + NADP+ ⇌ H+ + L-lysine + NADPH + Pyruvate  (cytosol)
   Genes: CBY_RS01410 or WP_003406663.1

5. lysine decarboxylase (LYSDC), EC 4.1.1.18
   H+ + L-lysine → 1,5-Diaminopentane + CO2  (cytosol)
   Genes: WP_042264827.1 or CBY_RS08195

6. dihydrodipicolinate synthase (DHDPS), EC 4.3.3.7
   L-Aspartate 4-semialdehyde + Pyruvate → 2,3-Dihydrodipicolinate + 2 H2O + H+  (cytosol)

7. dihydrodipicolinate reductase (NADPH) (DHDPRy), EC 1.3.1.26
   2,3-Dihydrodipicolinate + H+ + NADPH → NADP+ + 2,3,4,5-Tetrahydrodipicolinate  (cytosol)

8. N-acetyl-L,L-diaminopimelate deacetylase irreversible (DAPDAi)
   H2O + N6-Acetyl-LL-2,6-diaminoheptanedioate → LL-2,6-Diaminoheptanedioate + Acetate  (cytosol)
   Genes: CBY_RS03100 or CBY_RS05685

9. diaminopimelate epimerase (DAPE), EC 5.1.1.7
   LL-2,6-Diaminoheptanedioate ⇌ meso-2,6-Diaminoheptanedioate  (cytosol)
   Genes: CBY_RS07675 or WP_003408206.1

10. diaminopimelate decarboxylase (DAPDC), EC 4.1.1.20
   meso-2,6-Diaminoheptanedioate + H+ → CO2 + L-lysine  (cytosol)
   Genes: CBY_RS08485 or WP_003413771.1

11. homocitrate synthase (HCITS), EC 2.3.3.14
   Acetyl-CoA + 2-Oxoglutarate + H2O → CoA + H+ + Homocitrate  (cytosol)
   Genes: nifV or WP_003407870.1 or WP_003413303.1 or CBY_RS05425 or CBY_RS18350

12. L-2-Amino-6-oxopimelate conversion to 2,3,4,5-Tetrahydrodipicolinate (spontaneous) (L2A6ODs)
   L-2-Amino-6-oxopimelate → H2O + H+ + 2,3,4,5-Tetrahydrodipicolinate  (cytosol)

13. rxn01421 (r0396)
   2-oxoadipate(2-) + NAD+ + Ammonium ⇌ 2-aminomuconate(2-) + H2O + H+ + NADH  (cytosol)
   Genes: FF104_RS05800